Pantothenate and CoA biosynthesis in Helicobacter pylori (strain ATCC 700392 / 26695)
Subsystem of Path2Models BMID000000140733, a genome-scale metabolic model of Helicobacter pylori (strain ATCC 700392 / 26695). It holds 16 reactions and 10 genes.
The model assigns no subsystems; reactions are grouped by the KEGG pathway of their KEGG reaction, so a group may be only a fragment of its pathway. Arrows are two-way because the pipeline did not curate directions.

1. L-Valine:2-oxoglutarate aminotransferase, EC 2.6.1.42, 2.6.1.6
   3-methyl-2-oxobutanoate + L-glutamate ⇌ L-valine zwitterion + 2-oxoglutarate  (intracellular)
   Genes: HP1468

2. L-aspartate 1-carboxy-lyase (beta-alanine-forming), EC 4.1.1.11, 4.1.1.15
   H(+) + L-aspartate(1-) ⇌ CO(2) + beta-alanine zwitterion  (intracellular)
   Genes: HP0034

3. (R)-Pantoate:beta-alanine ligase (AMP-forming), EC 6.3.2.1
   H(+) + diphosphate(3-) + AMP + (R)-pantothenate ⇌ beta-alanine zwitterion + ATP + (R)-pantoate  (intracellular)
   Genes: HP0006

4. Pantothenate amidohydrolase, EC 3.5.1.22
   H2O + (R)-pantothenate ⇌ beta-alanine zwitterion + (R)-pantoate  (intracellular)
   Genes: HP0006

5. N-[(R)-4'-Phosphopantothenoyl]-L-cysteine carboxy-lyase, EC 4.1.1.36
   H(+) + N-[(R)-4-phosphonatopantothenoyl]-L-cysteinate ⇌ CO(2) + D-pantetheine 4'-phosphate  (intracellular)
   Genes: HP0841

6. ATP:pantothenate 4'-phosphotransferase, EC 2.7.1.33, 2.7.1.34
   H(+) + D-pantetheine 4'-phosphate + ADP ⇌ pantetheine + ATP  (intracellular)
   Genes: HP0862

7. ATP:pantetheine-4'-phosphate adenylyltransferase, EC 2.7.7.3
   H(+) + ATP + D-pantetheine 4'-phosphate ⇌ diphosphate(3-) + 3'-dephospho-CoA(2-)  (intracellular)
   Genes: HP1475

8. ATP:dephospho-CoA 3'-phosphotransferase, EC 2.7.1.24
   H(+) + CoA + ADP ⇌ ATP + 3'-dephospho-CoA(2-)  (intracellular)
   Genes: HP0831

9. Dephospho-CoA nucleotidohydrolase, EC 3.6.1.9
   H2O + 3'-dephospho-CoA(2-) ⇌ 2 H(+) + AMP + D-pantetheine 4'-phosphate  (intracellular)
   Genes: HP1475

10. (R)-4'-Phosphopantothenate:L-cysteine ligase, EC 6.3.2.5
   H(+) + diphosphate(3-) + AMP + N-[(R)-4-phosphonatopantothenoyl]-L-cysteinate ⇌ ATP + (R)-4'-phosphopantothenate + L-cysteine zwitterion  (intracellular)
   Genes: HP0841

11. (R)-4'-Phosphopantothenate:L-cysteine ligase, EC 6.3.2.5
   (R)-4'-phosphopantothenate + L-cysteine zwitterion + CTP(3-) ⇌ H(+) + diphosphate(3-) + CMP + N-[(R)-4-phosphonatopantothenoyl]-L-cysteinate  (intracellular)
   Genes: HP0841

12. ATP:pantothenate 4'-phosphotransferase, EC 2.7.1.33
   H(+) + N-[(R)-4-phosphonatopantothenoyl]-L-cysteinate + ADP ⇌ ATP + N-[(R)-pantothenoyl]-L-cysteinate  (intracellular)
   Genes: HP0862

13. ATP:pantothenate 4'-phosphotransferase, EC 2.7.1.33
   H(+) + (R)-4'-phosphopantothenate + ADP ⇌ ATP + (R)-pantothenate  (intracellular)
   Genes: HP0862

14. CoA:apo-[acyl-carrier-protein] pantetheinephosphotransferase, EC 2.7.8.-, 2.7.8.7
   CoA + apo-[acyl-carrier protein] ⇌ adenosine 3',5'-bisphosphate + holo-[acyl-carrier protein]  (intracellular)
   Genes: HP0808

15. 5,10-Methylenetetrahydrofolate:3-methyl-2-oxobutanoate hydroxymethyltransferase, EC 2.1.2.11
   (6R)-5,10-methylenetetrahydrofolate + H2O + 3-methyl-2-oxobutanoate ⇌ (6S)-5,6,7,8-tetrahydrofolate + 2-dehydropantoate  (intracellular)
   Genes: HP1058

16. 2,3-Dihydroxy-3-methylbutanoate:NADP+ oxidoreductase (isomerizing), EC 1.1.1.86
   H(+) + 2-acetyllactate + NADPH ⇌ NADP(+) + 2,3-dihydroxy-3-methylbutanoate  (intracellular)
   Genes: HP0330